Lysine metabolism in an organism or community that the file does not name
Subsystem of 895 (emmaatlls/git_repository_emma), a genome-scale metabolic model of an organism or community that the file does not name. It holds 8 reactions and 7 genes.
The model file names no subsystems; reactions are grouped by the subsystem or pathway that their identifiers have in BiGG, VMH, KEGG or MetaCyc, so a group may be only a fragment of its pathway.

- 5-Aminopentanoate + 2-Oxoglutarate ⇌ L-Glutamate + 5-Oxopentanoate in the cytosol. 5-aminopentanoate:2-oxoglutarate aminotransferase (EC 2.6.1.48), no gene assigned. Rhea 10212, 10213; KEGG R02274; MetaNetX MNXR95904.
- H2O + NAD+ + 5-Oxopentanoate ⇌ Glutarate + 2 H+ + NADH in the cytosol. Glutarate-semialdehyde:NAD+ oxidoreductase (EC 1.2.1.20), encoded by OKGECE_03126. Rhea 12064, 12065; KEGG R02401; MetaNetX MNXR102248.
- ATP + CoA + Glutarate → ADP + Glutaryl-CoA mitochondria + Phosphate in the cytosol. Glutaryl-CoA synthetase (EC 6.2.1.6), encoded by OKGECE_03599. Rhea 14169, 14170; KEGG R02402; MetaNetX MNXR100212.
- S-Glutaryldihydrolipoamide + CoA ⇌ Dihydrolipoamide + Glutaryl-CoA mitochondria in the cytosol. Glutaryl CoAdihydrolipoamide S succinyltransferase (EC 2.3.1.61), encoded by OKGECE_03600 or OKGECE_03601. MetaNetX MNXR100213.
- FAD + Glutaryl-CoA mitochondria + H+ → Crotonoyl-CoA + CO2 + FADH2 in the cytosol. Glutaryl-CoA dehydrogenase (citosol) (EC 1.3.8.6, 1.3.99.7), encoded by OKGECE_01892. Rhea 13389, 13390; KEGG R02487; MetaNetX MNXR100293.
- FAD + H2O + D-Lysine → 6-Amino-2-oxohexanoate + FADH2 + Ammonium in the cytosol. D Amino acid dehydrogenase, encoded by OKGECE_01942 or OKGECE_02956.
- 2-Oxoglutarate + D-Lysine ⇌ 6-Amino-2-oxohexanoate + D-Glutamate in the cytosol. D Lysine2 oxoglutarate aminotransferase, no gene assigned. Rhea 30875, 30876; MetaNetX MNXR97506.
- 2 Oxoadipate + H+ + Lipoamide → S-Glutaryldihydrolipoamide + CO2 in the cytosol. 2 Oxoadipatelipoamde 2 oxidoreductase decarboxylating and acceptor succinylating (EC 1.2.4.2), encoded by OKGECE_03601. MetaNetX MNXR102246.

Genes: OKGECE_01942, OKGECE_02956, OKGECE_03599, OKGECE_03600, OKGECE_03601, OKGECE_01892, OKGECE_03126